# Cardiolipin Biosynthesis CL(10:0/13:0/18:0/24:0) (SMP0177090, PW178782)

Organism: Homo sapiens
Category: Metabolite Pathway / Metabolic

## Summary
Cardiolipin (CL) is an important component of the inner mitochondrial membrane where it constitutes about 20% of the total lipid composition. It is essential for the optimal function of numerous enzymes that are involved in mitochondrial energy metabolism (Wikipedia). Cardiolipin biosynthesis occurs mainly in the mitochondria, but there also exists an alternative synthesis route for CDP-diacylglycerol that takes place in the endoplasmic reticulum. This second route may supplement this pathway. All membrane-localized enzymes are coloured dark green in the image. First, dihydroxyacetone phosphate (or glycerone phosphate) from glycolysis is used by the cytosolic enzyme glycerol-3-phosphate dehydrogenase [NAD(+)] to synthesize sn-glycerol 3-phosphate. Second, the mitochondrial outer membrane enzyme glycerol-3-phosphate acyltransferase esterifies an acyl-group to the sn-1 position of sn-glycerol 3-phosphate to form 1-acyl-sn-glycerol 3-phosphate (lysophosphatidic acid or LPA). Third, the enzyme 1-acyl-sn-glycerol-3-phosphate acyltransferase converts LPA into phosphatidic acid (PA or 1,2-diacyl-sn-glycerol 3-phosphate) by esterifying an acyl-group to the sn-2 position of the glycerol backbone. PA is then transferred to the inner mitochondrial membrane to continue cardiolipin synthesis. Fourth, magnesium-dependent phosphatidate cytidylyltransferase catalyzes the conversion of PA into CDP-diacylglycerol. Fifth, CDP-diacylglycerol--glycerol-3-phosphate 3-phosphatidyltransferase synthesizes phosphatidylglycerophosphate (PGP). Sixth, phosphatidylglycerophosphatase and protein-tyrosine phosphatase dephosphorylates PGP to form phosphatidylglycerol (PG). Last, cardiolipin synthase catalyzes the synthesis of cardiolipin by transferring a phosphatidyl group from a second CDP-diacylglycerol to PG. It requires a divalent metal cation cofactor.

## Reactions among these elements
1. Dihydroxyacetone phosphate + NADH => Glycerol 3-phosphate + NAD; enzyme: Glycerol-3-phosphate dehydrogenase [NAD(+)], cytoplasmic (GPD1)
2. Decanoyl-CoA + Glycerol 3-phosphate => Coenzyme A + LysoPA(10:0/0:0); enzyme: Glycerol-3-phosphate acyltransferase (GPAM), glycerol-3-phosphate acyltransferase
3. LysoPA(10:0/0:0) + Tridecanoyl-CoA => Coenzyme A + PA(10:0/13:0); enzyme: 1-Acyl-sn-glycerol-3-phosphate acyltransferase epsilon

## Proteins
Glycerol-3-phosphate dehydrogenase [NAD(+)], cytoplasmic (GPD1, P21695); 1-Acyl-sn-glycerol-3-phosphate acyltransferase epsilon (AGPAT5, Q9NUQ2); Phosphatidate cytidylyltransferase 2 (CDS2, O95674); CDP-diacylglycerol--glycerol-3-phosphate 3-phosphatidyltransferase, mitochondrial (PGS1, Q32NB8); Phosphatidylglycerophosphatase and protein-tyrosine phosphatase 1 (PTPMT1, Q8WUK0); Cardiolipin synthase (CRLS1, Q9UJA2); Glycerol-3-phosphate acyltransferase

## Genes in the diagram
GPAM

## Metabolites
CDP-DG(18:0/24:0); Coenzyme A; Cytidine monophosphate; Cytidine triphosphate; Decanoyl-CoA; Dihydroxyacetone phosphate; Glycerol 3-phosphate; Hydrogen Ion; LysoPA(10:0/0:0); NAD; NADH; PA(10:0/13:0); PG(16:0/16:0); Phosphate; Pyrophosphate; Tridecanoyl-CoA; Water

## References
PMID 16678169, PMID 21173190, PMID 22409430, PMID 18238778, PMID 16460752, PMID 24549054, PMID 7772607, PMID 14702039, PMID 17974005